One subsystem of Model Exported from COBRA Toolbox (emilpaulitz/PCM), a genome-scale metabolic model of Arabidopsis thaliana: 3 reactions and 16 genes.

1. rxn07654, EC 1.13.11.12
   O2, oxygen + (9Z,12Z,15Z)-Octadecatrienoic acid → 9(S)-HPOT  (chloroplast)
   Genes: LOX6 [AT1G67560] or lcl_NC_003070.9_prot_NP_176923.1_10193 or lcl_NC_003070.9_prot_NP_177396.1_11062 or lcl_NC_003070.9_prot_NP_564021.1_3343 or lcl_NC_003074.8_prot_NP_001326504.1_6086 or lcl_NC_003074.8_prot_NP_566875.1_6085
   Note: Imported from aragem model, gpr from Uniprot

2. rxn07655, EC 4.2.1.92
   9(S)-HPOT ⇌ H2O, water + 9,10-EOT  (chloroplast)
   Genes: AOS [AT5G42650] or lcl_NC_003076.8_prot_NP_199079.1_6215

3. rxn07650, EC 3.1.1.32
   H2O, water + Phosphatidylcholine → (9Z,12Z,15Z)-Octadecatrienoic acid + 2-Acyl-sn-glycero-3-phosphocholine  (chloroplast)
   Genes: lcl_NC_003070.9_prot_NP_563660.1_339 or lcl_NC_003070.9_prot_NP_563748.1_996 or lcl_NC_003071.7_prot_NP_001324613.1_6930 or lcl_NC_003071.7_prot_NP_182008.1_6931 or lcl_NC_003074.8_prot_NP_001327423.1_9129 or lcl_NC_003074.8_prot_NP_001327424.1_9128 or lcl_NC_003074.8_prot_NP_191727.2_9130 or lcl_NC_003074.8_prot_NP_567131.1_9288
   Note: Evidence and GPR from Uniprot or BRENDA

Subsystem: alpha-Linolenic acid metabolism